Pseudomonas_aeruginosa_M74707_SEED_model (liaochen1988/Source_code_for_Pseudomonas_Metabolomics_Paper): Retinol metabolism
Organism: Pseudomonas aeruginosa
7 reactions and 10 genes.
The model file names no subsystems; reactions are grouped by the subsystem or pathway that their identifiers have in BiGG, VMH, KEGG or MetaCyc, so a group may be only a fragment of its pathway.

reaction | equation | compartment | EC | gene rule | PMID
rxn01701_c0: Palmitoyl-CoA:retinol O-acyltransferase | Palmitoyl-CoA + Retinol <-> CoA + Retinol palmitate | cytosol_0 | 2.3.1.76 | fig|287.6625.peg.678 or fig|287.6625.peg.4557 | -
rxn00025_c0: beta-Carotene:oxygen 15,15'-oxidoreductase (bond-cleaving) | O2 + beta-Carotene <-> 2 Retinal | cytosol_0 | 1.13.11.63, 1.14.99.36 | fig|287.6625.peg.4640 | -
rxn01530_c0: Retinol:NAD+ oxidoreductase | NAD + Retinol <-> NADH + H+ + Retinal | cytosol_0 | 1.1.1.1, 1.1.1.105 | fig|287.6625.peg.5707 or fig|287.6625.peg.3148 or fig|287.6625.peg.3017 or fig|287.6625.peg.2824 or fig|287.6625.peg.4136 or fig|287.6625.peg.5955 | -
rxn01529_c0: retinal:NAD+ oxidoreductase | H2O + NAD + Retinal <-> NADH + 2 H+ + Tretin M | cytosol_0 | 1.2.1.36 | fig|287.6625.peg.990 | -
rxn06160_c0: Acyl-CoA:retinol O-acyltransferase | Retinol + Acyl-CoA <-> CoA + H+ + Retinyl ester | cytosol_0 | 2.3.1.76 | fig|287.6625.peg.4557 or fig|287.6625.peg.678 | -
rxn11892_c0: Palmitoyl-CoA:retinol O-acyltransferase | Palmitoyl-CoA + 11-cis-Retinol <-> CoA + 11-cis-Retinyl palmitate | cytosol_0 | 2.3.1.76 | fig|287.6625.peg.678 or fig|287.6625.peg.4557 | -
rxn11896_c0: retinal:NAD+ oxidoreductase | H2O + NAD + 9-cis-Retinal <-> NADH + 2 H+ + 9-cis-Retinoic acid | cytosol_0 | 1.2.1.36 | fig|287.6625.peg.990 | -

Genes: fig|287.6625.peg.678, fig|287.6625.peg.4557, fig|287.6625.peg.4640, fig|287.6625.peg.5707, fig|287.6625.peg.3148, fig|287.6625.peg.3017, fig|287.6625.peg.2824, fig|287.6625.peg.4136, fig|287.6625.peg.5955, fig|287.6625.peg.990